One subsystem of Parabacteroides distasonis ATCC 8503 (medlocklab/iterative_pfba), a genome-scale metabolic model of Parabacteroides distasonis ATCC 8503: 12 reactions and 12 genes.
The model file names no subsystems; reactions are grouped by the subsystem or pathway that their identifiers have in BiGG, VMH, KEGG or MetaCyc, so a group may be only a fragment of its pathway.

1. chorismate:L-glutamine aminotransferase, EC 2.6.1.85
   L-Glutamine + Chorismate ⇌ L-Glutamate + ADC  (cytosol)
   Genes: 435591_._13_._peg_._575 or 435591_._13_._peg_._575 or 435591_._13_._peg_._1158

2. 7,8-dihydropteroate:L-glutamate ligase (ADP-forming), EC 6.3.2.12, 6.3.2.17
   ATP + L-Glutamate + Dihydropteroate → ADP + Phosphate + H+ + Dihydrofolate  (cytosol)
   Genes: 435591_._13_._peg_._740 and 435591_._13_._peg_._740

3. Tetrahydrofolate:L-glutamate gamma-ligase (ADP-forming), EC 6.3.2.17
   ATP + L-Glutamate + Tetrahydrofolate → ADP + Phosphate + H+ + THF-L-glutamate  (cytosol)
   Genes: 435591_._13_._peg_._740 and 435591_._13_._peg_._740

4. GTP 8,9-hydrolase, EC 3.5.4.16
   H2O + GTP → Formamidopyrimidine nucleoside triphosphate  (cytosol)
   Genes: 435591_._13_._peg_._2670 or 435591_._13_._peg_._2928

5. formamidopyrimidine nucleoside triphosphate amidohydrolase, EC 3.5.4.16
   H2O + Formamidopyrimidine nucleoside triphosphate ⇌ Formate + H+ + 2,5-Diaminopyrimidine nucleoside triphosphate  (cytosol)
   Genes: 435591_._13_._peg_._2670 or 435591_._13_._peg_._2928

6. 2,5-Diaminopyrimidine nucleoside triphosphate mutase, EC 3.5.4.16
   2,5-Diaminopyrimidine nucleoside triphosphate ⇌ 2,5-Diamino-6-(5'-triphosphoryl-3',4'-trihydroxy-2'-oxopentyl)- amino-4-oxopyrimidine  (cytosol)
   Genes: 435591_._13_._peg_._2670 or 435591_._13_._peg_._2928

7. 2-Amino-4-hydroxy-6-(erythro-1,2,3-trihydroxypropyl) dihydropteridine triphosphate hydrolase, EC 3.5.4.16
   2,5-Diamino-6-(5'-triphosphoryl-3',4'-trihydroxy-2'-oxopentyl)- amino-4-oxopyrimidine → H2O + 7,8-Dihydroneopterin 3'-triphosphate  (cytosol)
   Genes: 435591_._13_._peg_._2670 or 435591_._13_._peg_._2928

8. 2-Amino-4-hydroxy-6-(erythro-1,2,3-trihydroxypropyl) dihydropteridine triphosphate phosphohydrolase (alkaline optimum), EC 3.1.3.1
   3 H2O + 7,8-Dihydroneopterin 3'-triphosphate → 3 Phosphate + 3 H+ + Dihydroneopterin  (cytosol)
   Genes: 435591_._13_._peg_._3142 or 435591_._13_._peg_._472 or 435591_._13_._peg_._888

9. 2-amino-4-hydroxy-6-(D-erythro-1,2,3-trihydroxypropyl)-7,8-dihydropteridine glycolaldehyde-lyase, EC 4.1.2.25
   Dihydroneopterin ⇌ Glycolaldehyde + 6-hydroxymethyl dihydropterin  (cytosol)
   Genes: 435591_._13_._peg_._5

10. ATP:2-amino-4-hydroxy-6-hydroxymethyl-7,8-dihydropteridine 6'-pyrophosphotransferase, EC 2.7.6.3
   ATP + 6-hydroxymethyl dihydropterin ⇌ AMP + H+ + 2-Amino-4-hydroxy-6-hydroxymethyl-7-8-dihydropteridinediphosphate  (cytosol)
   Genes: 435591_._13_._peg_._2391

11. 2-amino-4-hydroxy-6-hydroxymethyl-7,8-dihydropteridine-diphosphate:4-aminobenzoate 2-amino-4-hydroxydihydropteridine-6-methenyltransferase, EC 2.5.1.15
   ABEE + 2-Amino-4-hydroxy-6-hydroxymethyl-7-8-dihydropteridinediphosphate → PPi + H+ + Dihydropteroate  (cytosol)
   Genes: 435591_._13_._peg_._3327 or 435591_._13_._peg_._3109

12. 2-amino-4-hydroxy-6-hydroxymethyl-7,8-dihydropteridine:4-aminobenzoate 2-amino-4-hydroxydihydropteridine-6-methenyltransferase, EC 2.5.1.15
   ABEE + 6-hydroxymethyl dihydropterin ⇌ H2O + Dihydropteroate  (cytosol)
   Genes: 435591_._13_._peg_._3327 or 435591_._13_._peg_._3109

Genes: 435591_._13_._peg_._3327, 435591_._13_._peg_._3109, 435591_._13_._peg_._5, 435591_._13_._peg_._2670, 435591_._13_._peg_._2928, 435591_._13_._peg_._2391, 435591_._13_._peg_._3142, 435591_._13_._peg_._472, 435591_._13_._peg_._888, 435591_._13_._peg_._575, 435591_._13_._peg_._1158, 435591_._13_._peg_._740

Subsystem: Folate biosynthesis